Pentose phosphate pathway in Geobacter sulfurreducens PCA
Subsystem of Geobacter sulfurreducens PCA SEED model (ModelSEED/ProjectNotebooks), a genome-scale metabolic model of Geobacter sulfurreducens PCA. It holds 4 reactions and 5 genes.

reaction | equation | compartment | EC | gene rule | PMID
Sedoheptulose-7-phosphate:D-glyceraldehyde-3-phosphate | Glyceraldehyde3-phosphate + Sedoheptulose7-phosphate <=> D-fructose-6-phosphate + D-Erythrose4-phosphate | cytosol | 2.2.1.2 | peg.2957 | -
D-Fructose 6-phosphate:D-glyceraldehyde-3-phosphate glycolaldehyde | D-fructose-6-phosphate + Glyceraldehyde3-phosphate <=> D-Xylulose5-phosphate + D-Erythrose4-phosphate | cytosol | 2.2.1.1 | (peg.2898 and peg.2899) or (peg.3401) | -
D-Ribulose-5-phosphate 3-epimerase | D-Ribulose5-phosphate <=> D-Xylulose5-phosphate | cytosol | 5.1.3.1 | peg.3352 | -
Sedoheptulose-7-phosphate:D-glyceraldehyde-3-phosphate | Glyceraldehyde3-phosphate + Sedoheptulose7-phosphate <=> ribose-5-phosphate + D-Xylulose5-phosphate | cytosol | 2.2.1.1 | (peg.2898 and peg.2899) or (peg.3401) | -